lane122s000519_bin.3.s (franciscozorrilla/soil_auxo): Pyrimidine catabolism
Organism: an organism or community that the file does not name
5 reactions and 1 gene.
The model file names no subsystems; reactions are grouped by the subsystem or pathway that their identifiers have in BiGG, VMH, KEGG or MetaCyc, so a group may be only a fragment of its pathway.

reaction | equation | compartment | EC | gene rule | PMID
DHPM1: Dihydropyrimidinase (5,6-dihydrouracil) | 5,6-dihydrouracil + H2O → N-Carbamoyl-beta-alanine + H+ | cytosol | 3.5.2.2 | NODE_2_length_1032879_cov_58_746783_965 | -
UPPN: B-ureidopropionase | N-Carbamoyl-beta-alanine + H2O + 2 H+ → Beta-Alanine + CO2 + Ammonium | cytosol | 3.5.1.6 | - | -
DHPM2: Dihydropyrimidinase (dihydrothymine) | 5,6-Dihydrothymine + H2O → 3-Ureidoisobutyrate + H+ | cytosol | 3.5.2.2 | NODE_2_length_1032879_cov_58_746783_965 | -
DURAD: Dihydrouracil dehydrogenase (NADP) | 5,6-dihydrouracil + NADP+ ⇌ H+ + NADPH + Uracil | cytosol | 1.3.1.2 | - | -
DURAD2: Dihydrothymin dehydrogenase (NADP) | 5,6-Dihydrothymine + NADP+ ⇌ H+ + NADPH + Thymine | cytosol | 1.3.1.2 | - | -